Reactions with no subsystem in Saccharomyces cerevisiae S288C (part 19 of 20)
Subsystem of ecYeastGEM_Osm (SysBioChalmers/workshops), a genome-scale metabolic model of Saccharomyces cerevisiae S288C. It holds 4272 reactions and 1137 genes.

- 1-phosphatidyl-1D-myo-inositol 4,5-bisphosphate (1-18:1, 2-18:1) [endoplasmic reticulum membrane] -> 1-phosphatidyl-1D-myo-inositol 4,5-bisphosphate (1-18:1, 2-18:1) [cell envelope]. 1-phosphatidyl-1D-myo-inositol 4,5-bisphosphate (1-18:1, 2-18:1) transport, cell envelope-ER membrane (reversible), no gene assigned.
- 1-phosphatidyl-1D-myo-inositol 4,5-bisphosphate (1-18:1, 2-18:1) [cytoplasm] -> 1-phosphatidyl-1D-myo-inositol 4,5-bisphosphate (1-18:1, 2-18:1) [nucleus]. 1-phosphatidyl-1D-myo-inositol 4,5-bisphosphate (1-18:1, 2-18:1) transport, nucleus-cytoplasm (reversible), no gene assigned.
- 1-phosphatidyl-1D-myo-inositol 4,5-bisphosphate (1-18:1, 2-18:1) [nucleus] -> 1-phosphatidyl-1D-myo-inositol 4,5-bisphosphate (1-18:1, 2-18:1) [cytoplasm]. 1-phosphatidyl-1D-myo-inositol 4,5-bisphosphate (1-18:1, 2-18:1) transport, nucleus-cytoplasm, no gene assigned.
- 1-phosphatidyl-1D-myo-inositol 4-phosphate (1-16:0, 2-16:1) [cell envelope] -> 1-phosphatidyl-1D-myo-inositol 4-phosphate (1-16:0, 2-16:1) [cytoplasm]. 1-phosphatidyl-1D-myo-inositol 4-phosphate (1-16:0, 2-16:1) transport, cell envelope-cytoplasm, no gene assigned.
- 1-phosphatidyl-1D-myo-inositol 4-phosphate (1-16:0, 2-16:1) [cytoplasm] -> 1-phosphatidyl-1D-myo-inositol 4-phosphate (1-16:0, 2-16:1) [cell envelope]. 1-phosphatidyl-1D-myo-inositol 4-phosphate (1-16:0, 2-16:1) transport, cell envelope-cytoplasm (reversible), no gene assigned.
- 1-phosphatidyl-1D-myo-inositol 4-phosphate (1-16:0, 2-16:1) [cell envelope] -> 1-phosphatidyl-1D-myo-inositol 4-phosphate (1-16:0, 2-16:1) [endoplasmic reticulum membrane]. 1-phosphatidyl-1D-myo-inositol 4-phosphate (1-16:0, 2-16:1) transport, cell envelope-ER membrane, no gene assigned.
- 1-phosphatidyl-1D-myo-inositol 4-phosphate (1-16:0, 2-16:1) [endoplasmic reticulum membrane] -> 1-phosphatidyl-1D-myo-inositol 4-phosphate (1-16:0, 2-16:1) [cell envelope]. 1-phosphatidyl-1D-myo-inositol 4-phosphate (1-16:0, 2-16:1) transport, cell envelope-ER membrane (reversible), no gene assigned.
- 1-phosphatidyl-1D-myo-inositol 4-phosphate (1-16:1, 2-16:1) [cell envelope] -> 1-phosphatidyl-1D-myo-inositol 4-phosphate (1-16:1, 2-16:1) [cytoplasm]. 1-phosphatidyl-1D-myo-inositol 4-phosphate (1-16:1, 2-16:1) transport, cell envelope-cytoplasm, no gene assigned.
- 1-phosphatidyl-1D-myo-inositol 4-phosphate (1-16:1, 2-16:1) [cytoplasm] -> 1-phosphatidyl-1D-myo-inositol 4-phosphate (1-16:1, 2-16:1) [cell envelope]. 1-phosphatidyl-1D-myo-inositol 4-phosphate (1-16:1, 2-16:1) transport, cell envelope-cytoplasm (reversible), no gene assigned.
- 1-phosphatidyl-1D-myo-inositol 4-phosphate (1-16:1, 2-16:1) [cell envelope] -> 1-phosphatidyl-1D-myo-inositol 4-phosphate (1-16:1, 2-16:1) [endoplasmic reticulum membrane]. 1-phosphatidyl-1D-myo-inositol 4-phosphate (1-16:1, 2-16:1) transport, cell envelope-ER membrane, no gene assigned.
- 1-phosphatidyl-1D-myo-inositol 4-phosphate (1-16:1, 2-16:1) [endoplasmic reticulum membrane] -> 1-phosphatidyl-1D-myo-inositol 4-phosphate (1-16:1, 2-16:1) [cell envelope]. 1-phosphatidyl-1D-myo-inositol 4-phosphate (1-16:1, 2-16:1) transport, cell envelope-ER membrane (reversible), no gene assigned.
- 1-phosphatidyl-1D-myo-inositol 4-phosphate (1-18:0, 2-16:1) [cell envelope] -> 1-phosphatidyl-1D-myo-inositol 4-phosphate (1-18:0, 2-16:1) [cytoplasm]. 1-phosphatidyl-1D-myo-inositol 4-phosphate (1-18:0, 2-16:1) transport, cell envelope-cytoplasm, no gene assigned.
- 1-phosphatidyl-1D-myo-inositol 4-phosphate (1-18:0, 2-16:1) [cytoplasm] -> 1-phosphatidyl-1D-myo-inositol 4-phosphate (1-18:0, 2-16:1) [cell envelope]. 1-phosphatidyl-1D-myo-inositol 4-phosphate (1-18:0, 2-16:1) transport, cell envelope-cytoplasm (reversible), no gene assigned.
- 1-phosphatidyl-1D-myo-inositol 4-phosphate (1-18:0, 2-16:1) [cell envelope] -> 1-phosphatidyl-1D-myo-inositol 4-phosphate (1-18:0, 2-16:1) [endoplasmic reticulum membrane]. 1-phosphatidyl-1D-myo-inositol 4-phosphate (1-18:0, 2-16:1) transport, cell envelope-ER membrane, no gene assigned.
- 1-phosphatidyl-1D-myo-inositol 4-phosphate (1-18:0, 2-16:1) [endoplasmic reticulum membrane] -> 1-phosphatidyl-1D-myo-inositol 4-phosphate (1-18:0, 2-16:1) [cell envelope]. 1-phosphatidyl-1D-myo-inositol 4-phosphate (1-18:0, 2-16:1) transport, cell envelope-ER membrane (reversible), no gene assigned.
- 1-phosphatidyl-1D-myo-inositol 4-phosphate (1-18:1, 2-16:1) [cell envelope] -> 1-phosphatidyl-1D-myo-inositol 4-phosphate (1-18:1, 2-16:1) [cytoplasm]. 1-phosphatidyl-1D-myo-inositol 4-phosphate (1-18:1, 2-16:1) transport, cell envelope-cytoplasm, no gene assigned.
- 1-phosphatidyl-1D-myo-inositol 4-phosphate (1-18:1, 2-16:1) [cytoplasm] -> 1-phosphatidyl-1D-myo-inositol 4-phosphate (1-18:1, 2-16:1) [cell envelope]. 1-phosphatidyl-1D-myo-inositol 4-phosphate (1-18:1, 2-16:1) transport, cell envelope-cytoplasm (reversible), no gene assigned.
- 1-phosphatidyl-1D-myo-inositol 4-phosphate (1-18:1, 2-16:1) [cell envelope] -> 1-phosphatidyl-1D-myo-inositol 4-phosphate (1-18:1, 2-16:1) [endoplasmic reticulum membrane]. 1-phosphatidyl-1D-myo-inositol 4-phosphate (1-18:1, 2-16:1) transport, cell envelope-ER membrane, no gene assigned.
- 1-phosphatidyl-1D-myo-inositol 4-phosphate (1-18:1, 2-16:1) [endoplasmic reticulum membrane] -> 1-phosphatidyl-1D-myo-inositol 4-phosphate (1-18:1, 2-16:1) [cell envelope]. 1-phosphatidyl-1D-myo-inositol 4-phosphate (1-18:1, 2-16:1) transport, cell envelope-ER membrane (reversible), no gene assigned.
- 1-phosphatidyl-1D-myo-inositol 4-phosphate (1-16:0, 2-18:1) [cell envelope] -> 1-phosphatidyl-1D-myo-inositol 4-phosphate (1-16:0, 2-18:1) [cytoplasm]. 1-phosphatidyl-1D-myo-inositol 4-phosphate (1-16:0, 2-18:1) transport, cell envelope-cytoplasm, no gene assigned.
- 1-phosphatidyl-1D-myo-inositol 4-phosphate (1-16:0, 2-18:1) [cytoplasm] -> 1-phosphatidyl-1D-myo-inositol 4-phosphate (1-16:0, 2-18:1) [cell envelope]. 1-phosphatidyl-1D-myo-inositol 4-phosphate (1-16:0, 2-18:1) transport, cell envelope-cytoplasm (reversible), no gene assigned.
- 1-phosphatidyl-1D-myo-inositol 4-phosphate (1-16:0, 2-18:1) [cell envelope] -> 1-phosphatidyl-1D-myo-inositol 4-phosphate (1-16:0, 2-18:1) [endoplasmic reticulum membrane]. 1-phosphatidyl-1D-myo-inositol 4-phosphate (1-16:0, 2-18:1) transport, cell envelope-ER membrane, no gene assigned.
- 1-phosphatidyl-1D-myo-inositol 4-phosphate (1-16:0, 2-18:1) [endoplasmic reticulum membrane] -> 1-phosphatidyl-1D-myo-inositol 4-phosphate (1-16:0, 2-18:1) [cell envelope]. 1-phosphatidyl-1D-myo-inositol 4-phosphate (1-16:0, 2-18:1) transport, cell envelope-ER membrane (reversible), no gene assigned.
- 1-phosphatidyl-1D-myo-inositol 4-phosphate (1-16:1, 2-18:1) [cell envelope] -> 1-phosphatidyl-1D-myo-inositol 4-phosphate (1-16:1, 2-18:1) [cytoplasm]. 1-phosphatidyl-1D-myo-inositol 4-phosphate (1-16:1, 2-18:1) transport, cell envelope-cytoplasm, no gene assigned.
- 1-phosphatidyl-1D-myo-inositol 4-phosphate (1-16:1, 2-18:1) [cytoplasm] -> 1-phosphatidyl-1D-myo-inositol 4-phosphate (1-16:1, 2-18:1) [cell envelope]. 1-phosphatidyl-1D-myo-inositol 4-phosphate (1-16:1, 2-18:1) transport, cell envelope-cytoplasm (reversible), no gene assigned.
- 1-phosphatidyl-1D-myo-inositol 4-phosphate (1-16:1, 2-18:1) [cell envelope] -> 1-phosphatidyl-1D-myo-inositol 4-phosphate (1-16:1, 2-18:1) [endoplasmic reticulum membrane]. 1-phosphatidyl-1D-myo-inositol 4-phosphate (1-16:1, 2-18:1) transport, cell envelope-ER membrane, no gene assigned.
- 1-phosphatidyl-1D-myo-inositol 4-phosphate (1-16:1, 2-18:1) [endoplasmic reticulum membrane] -> 1-phosphatidyl-1D-myo-inositol 4-phosphate (1-16:1, 2-18:1) [cell envelope]. 1-phosphatidyl-1D-myo-inositol 4-phosphate (1-16:1, 2-18:1) transport, cell envelope-ER membrane (reversible), no gene assigned.
- 1-phosphatidyl-1D-myo-inositol 4-phosphate (1-18:0, 2-18:1) [cell envelope] -> 1-phosphatidyl-1D-myo-inositol 4-phosphate (1-18:0, 2-18:1) [cytoplasm]. 1-phosphatidyl-1D-myo-inositol 4-phosphate (1-18:0, 2-18:1) transport, cell envelope-cytoplasm, no gene assigned.
- 1-phosphatidyl-1D-myo-inositol 4-phosphate (1-18:0, 2-18:1) [cytoplasm] -> 1-phosphatidyl-1D-myo-inositol 4-phosphate (1-18:0, 2-18:1) [cell envelope]. 1-phosphatidyl-1D-myo-inositol 4-phosphate (1-18:0, 2-18:1) transport, cell envelope-cytoplasm (reversible), no gene assigned.
- 1-phosphatidyl-1D-myo-inositol 4-phosphate (1-18:0, 2-18:1) [cell envelope] -> 1-phosphatidyl-1D-myo-inositol 4-phosphate (1-18:0, 2-18:1) [endoplasmic reticulum membrane]. 1-phosphatidyl-1D-myo-inositol 4-phosphate (1-18:0, 2-18:1) transport, cell envelope-ER membrane, no gene assigned.
- 1-phosphatidyl-1D-myo-inositol 4-phosphate (1-18:0, 2-18:1) [endoplasmic reticulum membrane] -> 1-phosphatidyl-1D-myo-inositol 4-phosphate (1-18:0, 2-18:1) [cell envelope]. 1-phosphatidyl-1D-myo-inositol 4-phosphate (1-18:0, 2-18:1) transport, cell envelope-ER membrane (reversible), no gene assigned.
- 1-phosphatidyl-1D-myo-inositol 4-phosphate (1-18:1, 2-18:1) [cell envelope] -> 1-phosphatidyl-1D-myo-inositol 4-phosphate (1-18:1, 2-18:1) [cytoplasm]. 1-phosphatidyl-1D-myo-inositol 4-phosphate (1-18:1, 2-18:1) transport, cell envelope-cytoplasm, no gene assigned.
- 1-phosphatidyl-1D-myo-inositol 4-phosphate (1-18:1, 2-18:1) [cytoplasm] -> 1-phosphatidyl-1D-myo-inositol 4-phosphate (1-18:1, 2-18:1) [cell envelope]. 1-phosphatidyl-1D-myo-inositol 4-phosphate (1-18:1, 2-18:1) transport, cell envelope-cytoplasm (reversible), no gene assigned.
- 1-phosphatidyl-1D-myo-inositol 4-phosphate (1-18:1, 2-18:1) [cell envelope] -> 1-phosphatidyl-1D-myo-inositol 4-phosphate (1-18:1, 2-18:1) [endoplasmic reticulum membrane]. 1-phosphatidyl-1D-myo-inositol 4-phosphate (1-18:1, 2-18:1) transport, cell envelope-ER membrane, no gene assigned.
- 1-phosphatidyl-1D-myo-inositol 4-phosphate (1-18:1, 2-18:1) [endoplasmic reticulum membrane] -> 1-phosphatidyl-1D-myo-inositol 4-phosphate (1-18:1, 2-18:1) [cell envelope]. 1-phosphatidyl-1D-myo-inositol 4-phosphate (1-18:1, 2-18:1) transport, cell envelope-ER membrane (reversible), no gene assigned.
- 1-phosphatidyl-1D-myo-inositol 3,5-bisphosphate (1-16:0, 2-16:1) [vacuolar membrane] -> 1-phosphatidyl-1D-myo-inositol 3,5-bisphosphate (1-16:0, 2-16:1) [cytoplasm]. 1-phosphatidyl-1D-myo-inositol 3,5-bisphosphate (1-16:0, 2-16:1) transport, vacuolar membrane-cytoplasm, no gene assigned.
- 1-phosphatidyl-1D-myo-inositol 3,5-bisphosphate (1-16:0, 2-16:1) [cytoplasm] -> 1-phosphatidyl-1D-myo-inositol 3,5-bisphosphate (1-16:0, 2-16:1) [vacuolar membrane]. 1-phosphatidyl-1D-myo-inositol 3,5-bisphosphate (1-16:0, 2-16:1) transport, vacuolar membrane-cytoplasm (reversible), no gene assigned.
- 1-phosphatidyl-1D-myo-inositol 3,5-bisphosphate (1-16:0, 2-16:1) [vacuolar membrane] -> 1-phosphatidyl-1D-myo-inositol 3,5-bisphosphate (1-16:0, 2-16:1) [cell envelope]. 1-phosphatidyl-1D-myo-inositol 3,5-bisphosphate (1-16:0, 2-16:1) transport, vacuolar membrane-cell envelope, no gene assigned.
- 1-phosphatidyl-1D-myo-inositol 3,5-bisphosphate (1-16:0, 2-16:1) [cell envelope] -> 1-phosphatidyl-1D-myo-inositol 3,5-bisphosphate (1-16:0, 2-16:1) [vacuolar membrane]. 1-phosphatidyl-1D-myo-inositol 3,5-bisphosphate (1-16:0, 2-16:1) transport, vacuolar membrane-cell envelope (reversible), no gene assigned.
- 1-phosphatidyl-1D-myo-inositol 3,5-bisphosphate (1-16:1, 2-16:1) [vacuolar membrane] -> 1-phosphatidyl-1D-myo-inositol 3,5-bisphosphate (1-16:1, 2-16:1) [cytoplasm]. 1-phosphatidyl-1D-myo-inositol 3,5-bisphosphate (1-16:1, 2-16:1) transport, vacuolar membrane-cytoplasm, no gene assigned.
- 1-phosphatidyl-1D-myo-inositol 3,5-bisphosphate (1-16:1, 2-16:1) [cytoplasm] -> 1-phosphatidyl-1D-myo-inositol 3,5-bisphosphate (1-16:1, 2-16:1) [vacuolar membrane]. 1-phosphatidyl-1D-myo-inositol 3,5-bisphosphate (1-16:1, 2-16:1) transport, vacuolar membrane-cytoplasm (reversible), no gene assigned.
- 1-phosphatidyl-1D-myo-inositol 3,5-bisphosphate (1-16:1, 2-16:1) [vacuolar membrane] -> 1-phosphatidyl-1D-myo-inositol 3,5-bisphosphate (1-16:1, 2-16:1) [cell envelope]. 1-phosphatidyl-1D-myo-inositol 3,5-bisphosphate (1-16:1, 2-16:1) transport, vacuolar membrane-cell envelope, no gene assigned.
- 1-phosphatidyl-1D-myo-inositol 3,5-bisphosphate (1-16:1, 2-16:1) [cell envelope] -> 1-phosphatidyl-1D-myo-inositol 3,5-bisphosphate (1-16:1, 2-16:1) [vacuolar membrane]. 1-phosphatidyl-1D-myo-inositol 3,5-bisphosphate (1-16:1, 2-16:1) transport, vacuolar membrane-cell envelope (reversible), no gene assigned.
- 1-phosphatidyl-1D-myo-inositol 3,5-bisphosphate (1-18:0, 2-16:1) [vacuolar membrane] -> 1-phosphatidyl-1D-myo-inositol 3,5-bisphosphate (1-18:0, 2-16:1) [cytoplasm]. 1-phosphatidyl-1D-myo-inositol 3,5-bisphosphate (1-18:0, 2-16:1) transport, vacuolar membrane-cytoplasm, no gene assigned.
- 1-phosphatidyl-1D-myo-inositol 3,5-bisphosphate (1-18:0, 2-16:1) [cytoplasm] -> 1-phosphatidyl-1D-myo-inositol 3,5-bisphosphate (1-18:0, 2-16:1) [vacuolar membrane]. 1-phosphatidyl-1D-myo-inositol 3,5-bisphosphate (1-18:0, 2-16:1) transport, vacuolar membrane-cytoplasm (reversible), no gene assigned.
- 1-phosphatidyl-1D-myo-inositol 3,5-bisphosphate (1-18:0, 2-16:1) [vacuolar membrane] -> 1-phosphatidyl-1D-myo-inositol 3,5-bisphosphate (1-18:0, 2-16:1) [cell envelope]. 1-phosphatidyl-1D-myo-inositol 3,5-bisphosphate (1-18:0, 2-16:1) transport, vacuolar membrane-cell envelope, no gene assigned.
- 1-phosphatidyl-1D-myo-inositol 3,5-bisphosphate (1-18:0, 2-16:1) [cell envelope] -> 1-phosphatidyl-1D-myo-inositol 3,5-bisphosphate (1-18:0, 2-16:1) [vacuolar membrane]. 1-phosphatidyl-1D-myo-inositol 3,5-bisphosphate (1-18:0, 2-16:1) transport, vacuolar membrane-cell envelope (reversible), no gene assigned.
- 1-phosphatidyl-1D-myo-inositol 3,5-bisphosphate (1-18:1, 2-16:1) [vacuolar membrane] -> 1-phosphatidyl-1D-myo-inositol 3,5-bisphosphate (1-18:1, 2-16:1) [cytoplasm]. 1-phosphatidyl-1D-myo-inositol 3,5-bisphosphate (1-18:1, 2-16:1) transport, vacuolar membrane-cytoplasm, no gene assigned.
- 1-phosphatidyl-1D-myo-inositol 3,5-bisphosphate (1-18:1, 2-16:1) [cytoplasm] -> 1-phosphatidyl-1D-myo-inositol 3,5-bisphosphate (1-18:1, 2-16:1) [vacuolar membrane]. 1-phosphatidyl-1D-myo-inositol 3,5-bisphosphate (1-18:1, 2-16:1) transport, vacuolar membrane-cytoplasm (reversible), no gene assigned.
- 1-phosphatidyl-1D-myo-inositol 3,5-bisphosphate (1-18:1, 2-16:1) [vacuolar membrane] -> 1-phosphatidyl-1D-myo-inositol 3,5-bisphosphate (1-18:1, 2-16:1) [cell envelope]. 1-phosphatidyl-1D-myo-inositol 3,5-bisphosphate (1-18:1, 2-16:1) transport, vacuolar membrane-cell envelope, no gene assigned.
- 1-phosphatidyl-1D-myo-inositol 3,5-bisphosphate (1-18:1, 2-16:1) [cell envelope] -> 1-phosphatidyl-1D-myo-inositol 3,5-bisphosphate (1-18:1, 2-16:1) [vacuolar membrane]. 1-phosphatidyl-1D-myo-inositol 3,5-bisphosphate (1-18:1, 2-16:1) transport, vacuolar membrane-cell envelope (reversible), no gene assigned.
- 1-phosphatidyl-1D-myo-inositol 3,5-bisphosphate (1-16:0, 2-18:1) [vacuolar membrane] -> 1-phosphatidyl-1D-myo-inositol 3,5-bisphosphate (1-16:0, 2-18:1) [cytoplasm]. 1-phosphatidyl-1D-myo-inositol 3,5-bisphosphate (1-16:0, 2-18:1) transport, vacuolar membrane-cytoplasm, no gene assigned.
- 1-phosphatidyl-1D-myo-inositol 3,5-bisphosphate (1-16:0, 2-18:1) [cytoplasm] -> 1-phosphatidyl-1D-myo-inositol 3,5-bisphosphate (1-16:0, 2-18:1) [vacuolar membrane]. 1-phosphatidyl-1D-myo-inositol 3,5-bisphosphate (1-16:0, 2-18:1) transport, vacuolar membrane-cytoplasm (reversible), no gene assigned.
- 1-phosphatidyl-1D-myo-inositol 3,5-bisphosphate (1-16:0, 2-18:1) [vacuolar membrane] -> 1-phosphatidyl-1D-myo-inositol 3,5-bisphosphate (1-16:0, 2-18:1) [cell envelope]. 1-phosphatidyl-1D-myo-inositol 3,5-bisphosphate (1-16:0, 2-18:1) transport, vacuolar membrane-cell envelope, no gene assigned.
- 1-phosphatidyl-1D-myo-inositol 3,5-bisphosphate (1-16:0, 2-18:1) [cell envelope] -> 1-phosphatidyl-1D-myo-inositol 3,5-bisphosphate (1-16:0, 2-18:1) [vacuolar membrane]. 1-phosphatidyl-1D-myo-inositol 3,5-bisphosphate (1-16:0, 2-18:1) transport, vacuolar membrane-cell envelope (reversible), no gene assigned.
- 1-phosphatidyl-1D-myo-inositol 3,5-bisphosphate (1-16:1, 2-18:1) [vacuolar membrane] -> 1-phosphatidyl-1D-myo-inositol 3,5-bisphosphate (1-16:1, 2-18:1) [cytoplasm]. 1-phosphatidyl-1D-myo-inositol 3,5-bisphosphate (1-16:1, 2-18:1) transport, vacuolar membrane-cytoplasm, no gene assigned.
- 1-phosphatidyl-1D-myo-inositol 3,5-bisphosphate (1-16:1, 2-18:1) [cytoplasm] -> 1-phosphatidyl-1D-myo-inositol 3,5-bisphosphate (1-16:1, 2-18:1) [vacuolar membrane]. 1-phosphatidyl-1D-myo-inositol 3,5-bisphosphate (1-16:1, 2-18:1) transport, vacuolar membrane-cytoplasm (reversible), no gene assigned.
- 1-phosphatidyl-1D-myo-inositol 3,5-bisphosphate (1-16:1, 2-18:1) [vacuolar membrane] -> 1-phosphatidyl-1D-myo-inositol 3,5-bisphosphate (1-16:1, 2-18:1) [cell envelope]. 1-phosphatidyl-1D-myo-inositol 3,5-bisphosphate (1-16:1, 2-18:1) transport, vacuolar membrane-cell envelope, no gene assigned.
- 1-phosphatidyl-1D-myo-inositol 3,5-bisphosphate (1-16:1, 2-18:1) [cell envelope] -> 1-phosphatidyl-1D-myo-inositol 3,5-bisphosphate (1-16:1, 2-18:1) [vacuolar membrane]. 1-phosphatidyl-1D-myo-inositol 3,5-bisphosphate (1-16:1, 2-18:1) transport, vacuolar membrane-cell envelope (reversible), no gene assigned.
- 1-phosphatidyl-1D-myo-inositol 3,5-bisphosphate (1-18:0, 2-18:1) [vacuolar membrane] -> 1-phosphatidyl-1D-myo-inositol 3,5-bisphosphate (1-18:0, 2-18:1) [cytoplasm]. 1-phosphatidyl-1D-myo-inositol 3,5-bisphosphate (1-18:0, 2-18:1) transport, vacuolar membrane-cytoplasm, no gene assigned.
- 1-phosphatidyl-1D-myo-inositol 3,5-bisphosphate (1-18:0, 2-18:1) [cytoplasm] -> 1-phosphatidyl-1D-myo-inositol 3,5-bisphosphate (1-18:0, 2-18:1) [vacuolar membrane]. 1-phosphatidyl-1D-myo-inositol 3,5-bisphosphate (1-18:0, 2-18:1) transport, vacuolar membrane-cytoplasm (reversible), no gene assigned.
- 1-phosphatidyl-1D-myo-inositol 3,5-bisphosphate (1-18:0, 2-18:1) [vacuolar membrane] -> 1-phosphatidyl-1D-myo-inositol 3,5-bisphosphate (1-18:0, 2-18:1) [cell envelope]. 1-phosphatidyl-1D-myo-inositol 3,5-bisphosphate (1-18:0, 2-18:1) transport, vacuolar membrane-cell envelope, no gene assigned.
- 1-phosphatidyl-1D-myo-inositol 3,5-bisphosphate (1-18:0, 2-18:1) [cell envelope] -> 1-phosphatidyl-1D-myo-inositol 3,5-bisphosphate (1-18:0, 2-18:1) [vacuolar membrane]. 1-phosphatidyl-1D-myo-inositol 3,5-bisphosphate (1-18:0, 2-18:1) transport, vacuolar membrane-cell envelope (reversible), no gene assigned.
- 1-phosphatidyl-1D-myo-inositol 3,5-bisphosphate (1-18:1, 2-18:1) [vacuolar membrane] -> 1-phosphatidyl-1D-myo-inositol 3,5-bisphosphate (1-18:1, 2-18:1) [cytoplasm]. 1-phosphatidyl-1D-myo-inositol 3,5-bisphosphate (1-18:1, 2-18:1) transport, vacuolar membrane-cytoplasm, no gene assigned.
- 1-phosphatidyl-1D-myo-inositol 3,5-bisphosphate (1-18:1, 2-18:1) [cytoplasm] -> 1-phosphatidyl-1D-myo-inositol 3,5-bisphosphate (1-18:1, 2-18:1) [vacuolar membrane]. 1-phosphatidyl-1D-myo-inositol 3,5-bisphosphate (1-18:1, 2-18:1) transport, vacuolar membrane-cytoplasm (reversible), no gene assigned.
- 1-phosphatidyl-1D-myo-inositol 3,5-bisphosphate (1-18:1, 2-18:1) [vacuolar membrane] -> 1-phosphatidyl-1D-myo-inositol 3,5-bisphosphate (1-18:1, 2-18:1) [cell envelope]. 1-phosphatidyl-1D-myo-inositol 3,5-bisphosphate (1-18:1, 2-18:1) transport, vacuolar membrane-cell envelope, no gene assigned.
- 1-phosphatidyl-1D-myo-inositol 3,5-bisphosphate (1-18:1, 2-18:1) [cell envelope] -> 1-phosphatidyl-1D-myo-inositol 3,5-bisphosphate (1-18:1, 2-18:1) [vacuolar membrane]. 1-phosphatidyl-1D-myo-inositol 3,5-bisphosphate (1-18:1, 2-18:1) transport, vacuolar membrane-cell envelope (reversible), no gene assigned.
- triglyceride (1-16:0, 2-16:1, 3-16:0) [endoplasmic reticulum membrane] -> triglyceride (1-16:0, 2-16:1, 3-16:0) [lipid particle]. TAG (1-16:0, 2-16:1, 3-16:0) transport, ER membrane-lipid particle, no gene assigned.
- triglyceride (1-16:0, 2-16:1, 3-16:0) [lipid particle] -> triglyceride (1-16:0, 2-16:1, 3-16:0) [endoplasmic reticulum membrane]. TAG (1-16:0, 2-16:1, 3-16:0) transport, ER membrane-lipid particle (reversible), no gene assigned.
- triglyceride (1-16:0, 2-16:1, 3-16:1) [endoplasmic reticulum membrane] -> triglyceride (1-16:0, 2-16:1, 3-16:1) [lipid particle]. TAG (1-16:0, 2-16:1, 3-16:1) transport, ER membrane-lipid particle, no gene assigned.
- triglyceride (1-16:0, 2-16:1, 3-16:1) [lipid particle] -> triglyceride (1-16:0, 2-16:1, 3-16:1) [endoplasmic reticulum membrane]. TAG (1-16:0, 2-16:1, 3-16:1) transport, ER membrane-lipid particle (reversible), no gene assigned.
- triglyceride (1-16:0, 2-16:1, 3-18:0) [endoplasmic reticulum membrane] -> triglyceride (1-16:0, 2-16:1, 3-18:0) [lipid particle]. TAG (1-16:0, 2-16:1, 3-18:0) transport, ER membrane-lipid particle, no gene assigned.
- triglyceride (1-16:0, 2-16:1, 3-18:0) [lipid particle] -> triglyceride (1-16:0, 2-16:1, 3-18:0) [endoplasmic reticulum membrane]. TAG (1-16:0, 2-16:1, 3-18:0) transport, ER membrane-lipid particle (reversible), no gene assigned.
- triglyceride (1-16:0, 2-16:1, 3-18:1) [endoplasmic reticulum membrane] -> triglyceride (1-16:0, 2-16:1, 3-18:1) [lipid particle]. TAG (1-16:0, 2-16:1, 3-18:1) transport, ER membrane-lipid particle, no gene assigned.
- triglyceride (1-16:0, 2-16:1, 3-18:1) [lipid particle] -> triglyceride (1-16:0, 2-16:1, 3-18:1) [endoplasmic reticulum membrane]. TAG (1-16:0, 2-16:1, 3-18:1) transport, ER membrane-lipid particle (reversible), no gene assigned.
- triglyceride (1-16:1, 2-16:1, 3-16:0) [endoplasmic reticulum membrane] -> triglyceride (1-16:1, 2-16:1, 3-16:0) [lipid particle]. TAG (1-16:1, 2-16:1, 3-16:0) transport, ER membrane-lipid particle, no gene assigned.
- triglyceride (1-16:1, 2-16:1, 3-16:0) [lipid particle] -> triglyceride (1-16:1, 2-16:1, 3-16:0) [endoplasmic reticulum membrane]. TAG (1-16:1, 2-16:1, 3-16:0) transport, ER membrane-lipid particle (reversible), no gene assigned.
- triglyceride (1-16:1, 2-16:1, 3-16:1) [endoplasmic reticulum membrane] -> triglyceride (1-16:1, 2-16:1, 3-16:1) [lipid particle]. TAG (1-16:1, 2-16:1, 3-16:1) transport, ER membrane-lipid particle, no gene assigned.
- triglyceride (1-16:1, 2-16:1, 3-16:1) [lipid particle] -> triglyceride (1-16:1, 2-16:1, 3-16:1) [endoplasmic reticulum membrane]. TAG (1-16:1, 2-16:1, 3-16:1) transport, ER membrane-lipid particle (reversible), no gene assigned.
- triglyceride (1-16:1, 2-16:1, 3-18:0) [endoplasmic reticulum membrane] -> triglyceride (1-16:1, 2-16:1, 3-18:0) [lipid particle]. TAG (1-16:1, 2-16:1, 3-18:0) transport, ER membrane-lipid particle, no gene assigned.
- triglyceride (1-16:1, 2-16:1, 3-18:0) [lipid particle] -> triglyceride (1-16:1, 2-16:1, 3-18:0) [endoplasmic reticulum membrane]. TAG (1-16:1, 2-16:1, 3-18:0) transport, ER membrane-lipid particle (reversible), no gene assigned.
- triglyceride (1-16:1, 2-16:1, 3-18:1) [endoplasmic reticulum membrane] -> triglyceride (1-16:1, 2-16:1, 3-18:1) [lipid particle]. TAG (1-16:1, 2-16:1, 3-18:1) transport, ER membrane-lipid particle, no gene assigned.
- triglyceride (1-16:1, 2-16:1, 3-18:1) [lipid particle] -> triglyceride (1-16:1, 2-16:1, 3-18:1) [endoplasmic reticulum membrane]. TAG (1-16:1, 2-16:1, 3-18:1) transport, ER membrane-lipid particle (reversible), no gene assigned.
- triglyceride (1-18:0, 2-16:1, 3-16:0) [endoplasmic reticulum membrane] -> triglyceride (1-18:0, 2-16:1, 3-16:0) [lipid particle]. TAG (1-18:0, 2-16:1, 3-16:0) transport, ER membrane-lipid particle, no gene assigned.
- triglyceride (1-18:0, 2-16:1, 3-16:0) [lipid particle] -> triglyceride (1-18:0, 2-16:1, 3-16:0) [endoplasmic reticulum membrane]. TAG (1-18:0, 2-16:1, 3-16:0) transport, ER membrane-lipid particle (reversible), no gene assigned.
- triglyceride (1-18:0, 2-16:1, 3-16:1) [endoplasmic reticulum membrane] -> triglyceride (1-18:0, 2-16:1, 3-16:1) [lipid particle]. TAG (1-18:0, 2-16:1, 3-16:1) transport, ER membrane-lipid particle, no gene assigned.
- triglyceride (1-18:0, 2-16:1, 3-16:1) [lipid particle] -> triglyceride (1-18:0, 2-16:1, 3-16:1) [endoplasmic reticulum membrane]. TAG (1-18:0, 2-16:1, 3-16:1) transport, ER membrane-lipid particle (reversible), no gene assigned.
- triglyceride (1-18:0, 2-16:1, 3-18:0) [endoplasmic reticulum membrane] -> triglyceride (1-18:0, 2-16:1, 3-18:0) [lipid particle]. TAG (1-18:0, 2-16:1, 3-18:0) transport, ER membrane-lipid particle, no gene assigned.
- triglyceride (1-18:0, 2-16:1, 3-18:0) [lipid particle] -> triglyceride (1-18:0, 2-16:1, 3-18:0) [endoplasmic reticulum membrane]. TAG (1-18:0, 2-16:1, 3-18:0) transport, ER membrane-lipid particle (reversible), no gene assigned.
- triglyceride (1-18:0, 2-16:1, 3-18:1) [endoplasmic reticulum membrane] -> triglyceride (1-18:0, 2-16:1, 3-18:1) [lipid particle]. TAG (1-18:0, 2-16:1, 3-18:1) transport, ER membrane-lipid particle, no gene assigned.
- triglyceride (1-18:0, 2-16:1, 3-18:1) [lipid particle] -> triglyceride (1-18:0, 2-16:1, 3-18:1) [endoplasmic reticulum membrane]. TAG (1-18:0, 2-16:1, 3-18:1) transport, ER membrane-lipid particle (reversible), no gene assigned.
- triglyceride (1-18:1, 2-16:1, 3-16:0) [endoplasmic reticulum membrane] -> triglyceride (1-18:1, 2-16:1, 3-16:0) [lipid particle]. TAG (1-18:1, 2-16:1, 3-16:0) transport, ER membrane-lipid particle, no gene assigned.
- triglyceride (1-18:1, 2-16:1, 3-16:0) [lipid particle] -> triglyceride (1-18:1, 2-16:1, 3-16:0) [endoplasmic reticulum membrane]. TAG (1-18:1, 2-16:1, 3-16:0) transport, ER membrane-lipid particle (reversible), no gene assigned.
- triglyceride (1-18:1, 2-16:1, 3-16:1) [endoplasmic reticulum membrane] -> triglyceride (1-18:1, 2-16:1, 3-16:1) [lipid particle]. TAG (1-18:1, 2-16:1, 3-16:1) transport, ER membrane-lipid particle, no gene assigned.
- triglyceride (1-18:1, 2-16:1, 3-16:1) [lipid particle] -> triglyceride (1-18:1, 2-16:1, 3-16:1) [endoplasmic reticulum membrane]. TAG (1-18:1, 2-16:1, 3-16:1) transport, ER membrane-lipid particle (reversible), no gene assigned.
- triglyceride (1-18:1, 2-16:1, 3-18:0) [endoplasmic reticulum membrane] -> triglyceride (1-18:1, 2-16:1, 3-18:0) [lipid particle]. TAG (1-18:1, 2-16:1, 3-18:0) transport, ER membrane-lipid particle, no gene assigned.
- triglyceride (1-18:1, 2-16:1, 3-18:0) [lipid particle] -> triglyceride (1-18:1, 2-16:1, 3-18:0) [endoplasmic reticulum membrane]. TAG (1-18:1, 2-16:1, 3-18:0) transport, ER membrane-lipid particle (reversible), no gene assigned.
- triglyceride (1-18:1, 2-16:1, 3-18:1) [endoplasmic reticulum membrane] -> triglyceride (1-18:1, 2-16:1, 3-18:1) [lipid particle]. TAG (1-18:1, 2-16:1, 3-18:1) transport, ER membrane-lipid particle, no gene assigned.
- triglyceride (1-18:1, 2-16:1, 3-18:1) [lipid particle] -> triglyceride (1-18:1, 2-16:1, 3-18:1) [endoplasmic reticulum membrane]. TAG (1-18:1, 2-16:1, 3-18:1) transport, ER membrane-lipid particle (reversible), no gene assigned.
- triglyceride (1-16:0, 2-18:1, 3-16:0) [endoplasmic reticulum membrane] -> triglyceride (1-16:0, 2-18:1, 3-16:0) [lipid particle]. TAG (1-16:0, 2-18:1, 3-16:0) transport, ER membrane-lipid particle, no gene assigned.
- triglyceride (1-16:0, 2-18:1, 3-16:0) [lipid particle] -> triglyceride (1-16:0, 2-18:1, 3-16:0) [endoplasmic reticulum membrane]. TAG (1-16:0, 2-18:1, 3-16:0) transport, ER membrane-lipid particle (reversible), no gene assigned.
- triglyceride (1-16:0, 2-18:1, 3-16:1) [endoplasmic reticulum membrane] -> triglyceride (1-16:0, 2-18:1, 3-16:1) [lipid particle]. TAG (1-16:0, 2-18:1, 3-16:1) transport, ER membrane-lipid particle, no gene assigned.
- triglyceride (1-16:0, 2-18:1, 3-16:1) [lipid particle] -> triglyceride (1-16:0, 2-18:1, 3-16:1) [endoplasmic reticulum membrane]. TAG (1-16:0, 2-18:1, 3-16:1) transport, ER membrane-lipid particle (reversible), no gene assigned.
- triglyceride (1-16:0, 2-18:1, 3-18:0) [endoplasmic reticulum membrane] -> triglyceride (1-16:0, 2-18:1, 3-18:0) [lipid particle]. TAG (1-16:0, 2-18:1, 3-18:0) transport, ER membrane-lipid particle, no gene assigned.
- triglyceride (1-16:0, 2-18:1, 3-18:0) [lipid particle] -> triglyceride (1-16:0, 2-18:1, 3-18:0) [endoplasmic reticulum membrane]. TAG (1-16:0, 2-18:1, 3-18:0) transport, ER membrane-lipid particle (reversible), no gene assigned.
- triglyceride (1-16:0, 2-18:1, 3-18:1) [endoplasmic reticulum membrane] -> triglyceride (1-16:0, 2-18:1, 3-18:1) [lipid particle]. TAG (1-16:0, 2-18:1, 3-18:1) transport, ER membrane-lipid particle, no gene assigned.
- triglyceride (1-16:0, 2-18:1, 3-18:1) [lipid particle] -> triglyceride (1-16:0, 2-18:1, 3-18:1) [endoplasmic reticulum membrane]. TAG (1-16:0, 2-18:1, 3-18:1) transport, ER membrane-lipid particle (reversible), no gene assigned.
- triglyceride (1-16:1, 2-18:1, 3-16:0) [endoplasmic reticulum membrane] -> triglyceride (1-16:1, 2-18:1, 3-16:0) [lipid particle]. TAG (1-16:1, 2-18:1, 3-16:0) transport, ER membrane-lipid particle, no gene assigned.
- triglyceride (1-16:1, 2-18:1, 3-16:0) [lipid particle] -> triglyceride (1-16:1, 2-18:1, 3-16:0) [endoplasmic reticulum membrane]. TAG (1-16:1, 2-18:1, 3-16:0) transport, ER membrane-lipid particle (reversible), no gene assigned.
- triglyceride (1-16:1, 2-18:1, 3-16:1) [endoplasmic reticulum membrane] -> triglyceride (1-16:1, 2-18:1, 3-16:1) [lipid particle]. TAG (1-16:1, 2-18:1, 3-16:1) transport, ER membrane-lipid particle, no gene assigned.
- triglyceride (1-16:1, 2-18:1, 3-16:1) [lipid particle] -> triglyceride (1-16:1, 2-18:1, 3-16:1) [endoplasmic reticulum membrane]. TAG (1-16:1, 2-18:1, 3-16:1) transport, ER membrane-lipid particle (reversible), no gene assigned.
- triglyceride (1-16:1, 2-18:1, 3-18:0) [endoplasmic reticulum membrane] -> triglyceride (1-16:1, 2-18:1, 3-18:0) [lipid particle]. TAG (1-16:1, 2-18:1, 3-18:0) transport, ER membrane-lipid particle, no gene assigned.
- triglyceride (1-16:1, 2-18:1, 3-18:0) [lipid particle] -> triglyceride (1-16:1, 2-18:1, 3-18:0) [endoplasmic reticulum membrane]. TAG (1-16:1, 2-18:1, 3-18:0) transport, ER membrane-lipid particle (reversible), no gene assigned.
- triglyceride (1-16:1, 2-18:1, 3-18:1) [endoplasmic reticulum membrane] -> triglyceride (1-16:1, 2-18:1, 3-18:1) [lipid particle]. TAG (1-16:1, 2-18:1, 3-18:1) transport, ER membrane-lipid particle, no gene assigned.
- triglyceride (1-16:1, 2-18:1, 3-18:1) [lipid particle] -> triglyceride (1-16:1, 2-18:1, 3-18:1) [endoplasmic reticulum membrane]. TAG (1-16:1, 2-18:1, 3-18:1) transport, ER membrane-lipid particle (reversible), no gene assigned.
- triglyceride (1-18:0, 2-18:1, 3-16:0) [endoplasmic reticulum membrane] -> triglyceride (1-18:0, 2-18:1, 3-16:0) [lipid particle]. TAG (1-18:0, 2-18:1, 3-16:0) transport, ER membrane-lipid particle, no gene assigned.
- triglyceride (1-18:0, 2-18:1, 3-16:0) [lipid particle] -> triglyceride (1-18:0, 2-18:1, 3-16:0) [endoplasmic reticulum membrane]. TAG (1-18:0, 2-18:1, 3-16:0) transport, ER membrane-lipid particle (reversible), no gene assigned.
- triglyceride (1-18:0, 2-18:1, 3-16:1) [endoplasmic reticulum membrane] -> triglyceride (1-18:0, 2-18:1, 3-16:1) [lipid particle]. TAG (1-18:0, 2-18:1, 3-16:1) transport, ER membrane-lipid particle, no gene assigned.
- triglyceride (1-18:0, 2-18:1, 3-16:1) [lipid particle] -> triglyceride (1-18:0, 2-18:1, 3-16:1) [endoplasmic reticulum membrane]. TAG (1-18:0, 2-18:1, 3-16:1) transport, ER membrane-lipid particle (reversible), no gene assigned.
- triglyceride (1-18:0, 2-18:1, 3-18:0) [endoplasmic reticulum membrane] -> triglyceride (1-18:0, 2-18:1, 3-18:0) [lipid particle]. TAG (1-18:0, 2-18:1, 3-18:0) transport, ER membrane-lipid particle, no gene assigned.
- triglyceride (1-18:0, 2-18:1, 3-18:0) [lipid particle] -> triglyceride (1-18:0, 2-18:1, 3-18:0) [endoplasmic reticulum membrane]. TAG (1-18:0, 2-18:1, 3-18:0) transport, ER membrane-lipid particle (reversible), no gene assigned.
- triglyceride (1-18:0, 2-18:1, 3-18:1) [endoplasmic reticulum membrane] -> triglyceride (1-18:0, 2-18:1, 3-18:1) [lipid particle]. TAG (1-18:0, 2-18:1, 3-18:1) transport, ER membrane-lipid particle, no gene assigned.
- triglyceride (1-18:0, 2-18:1, 3-18:1) [lipid particle] -> triglyceride (1-18:0, 2-18:1, 3-18:1) [endoplasmic reticulum membrane]. TAG (1-18:0, 2-18:1, 3-18:1) transport, ER membrane-lipid particle (reversible), no gene assigned.
- triglyceride (1-18:1, 2-18:1, 3-16:0) [endoplasmic reticulum membrane] -> triglyceride (1-18:1, 2-18:1, 3-16:0) [lipid particle]. TAG (1-18:1, 2-18:1, 3-16:0) transport, ER membrane-lipid particle, no gene assigned.
- triglyceride (1-18:1, 2-18:1, 3-16:0) [lipid particle] -> triglyceride (1-18:1, 2-18:1, 3-16:0) [endoplasmic reticulum membrane]. TAG (1-18:1, 2-18:1, 3-16:0) transport, ER membrane-lipid particle (reversible), no gene assigned.
- triglyceride (1-18:1, 2-18:1, 3-16:1) [endoplasmic reticulum membrane] -> triglyceride (1-18:1, 2-18:1, 3-16:1) [lipid particle]. TAG (1-18:1, 2-18:1, 3-16:1) transport, ER membrane-lipid particle, no gene assigned.
- triglyceride (1-18:1, 2-18:1, 3-16:1) [lipid particle] -> triglyceride (1-18:1, 2-18:1, 3-16:1) [endoplasmic reticulum membrane]. TAG (1-18:1, 2-18:1, 3-16:1) transport, ER membrane-lipid particle (reversible), no gene assigned.
- triglyceride (1-18:1, 2-18:1, 3-18:0) [endoplasmic reticulum membrane] -> triglyceride (1-18:1, 2-18:1, 3-18:0) [lipid particle]. TAG (1-18:1, 2-18:1, 3-18:0) transport, ER membrane-lipid particle, no gene assigned.
- triglyceride (1-18:1, 2-18:1, 3-18:0) [lipid particle] -> triglyceride (1-18:1, 2-18:1, 3-18:0) [endoplasmic reticulum membrane]. TAG (1-18:1, 2-18:1, 3-18:0) transport, ER membrane-lipid particle (reversible), no gene assigned.
- triglyceride (1-18:1, 2-18:1, 3-18:1) [endoplasmic reticulum membrane] -> triglyceride (1-18:1, 2-18:1, 3-18:1) [lipid particle]. TAG (1-18:1, 2-18:1, 3-18:1) transport, ER membrane-lipid particle, no gene assigned.
- triglyceride (1-18:1, 2-18:1, 3-18:1) [lipid particle] -> triglyceride (1-18:1, 2-18:1, 3-18:1) [endoplasmic reticulum membrane]. TAG (1-18:1, 2-18:1, 3-18:1) transport, ER membrane-lipid particle (reversible), no gene assigned.
- ergosteryl palmitoleate [endoplasmic reticulum membrane] -> ergosteryl palmitoleate [lipid particle]. ergosteryl palmitoleate transport, ER membrane-lipid particle, no gene assigned.
- ergosteryl palmitoleate [lipid particle] -> ergosteryl palmitoleate [endoplasmic reticulum membrane]. ergosteryl palmitoleate transport, ER membrane-lipid particle (reversible), no gene assigned.
- ergosteryl oleate [endoplasmic reticulum membrane] -> ergosteryl oleate [lipid particle]. ergosteryl oleate transport, ER membrane-lipid particle, no gene assigned.
- ergosteryl oleate [lipid particle] -> ergosteryl oleate [endoplasmic reticulum membrane]. ergosteryl oleate transport, ER membrane-lipid particle (reversible), no gene assigned.
- episteryl palmitoleate [endoplasmic reticulum membrane] -> episteryl palmitoleate [lipid particle]. episteryl palmitoleate transport, ER membrane-lipid particle, no gene assigned.
- episteryl palmitoleate [lipid particle] -> episteryl palmitoleate [endoplasmic reticulum membrane]. episteryl palmitoleate transport, ER membrane-lipid particle (reversible), no gene assigned.
- episteryl oleate [endoplasmic reticulum membrane] -> episteryl oleate [lipid particle]. episteryl oleate transport, ER membrane-lipid particle, no gene assigned.
- episteryl oleate [lipid particle] -> episteryl oleate [endoplasmic reticulum membrane]. episteryl oleate transport, ER membrane-lipid particle (reversible), no gene assigned.
- fecosteryl palmitoleate [endoplasmic reticulum membrane] -> fecosteryl palmitoleate [lipid particle]. fecosteryl palmitoleate transport, ER membrane-lipid particle, no gene assigned.
- fecosteryl palmitoleate [lipid particle] -> fecosteryl palmitoleate [endoplasmic reticulum membrane]. fecosteryl palmitoleate transport, ER membrane-lipid particle (reversible), no gene assigned.
- fecosteryl oleate [endoplasmic reticulum membrane] -> fecosteryl oleate [lipid particle]. fecosteryl oleate transport, ER membrane-lipid particle, no gene assigned.
- fecosteryl oleate [lipid particle] -> fecosteryl oleate [endoplasmic reticulum membrane]. fecosteryl oleate transport, ER membrane-lipid particle (reversible), no gene assigned.
- lanosteryl palmitoleate [endoplasmic reticulum membrane] -> lanosteryl palmitoleate [lipid particle]. lanosteryl palmitoleate transport, ER membrane-lipid particle, no gene assigned.
- lanosteryl palmitoleate [lipid particle] -> lanosteryl palmitoleate [endoplasmic reticulum membrane]. lanosteryl palmitoleate transport, ER membrane-lipid particle (reversible), no gene assigned.
- lanosteryl oleate [endoplasmic reticulum membrane] -> lanosteryl oleate [lipid particle]. lanosteryl oleate transport, ER membrane-lipid particle, no gene assigned.